Fatty acid oxidation in Listeria grayi DSM 20601
Subsystem of AGORA 1.03 Listeria grayi DSM 20601, a genome-scale metabolic model of Listeria grayi DSM 20601. It holds 8 reactions and 5 genes.

reaction | equation | compartment | EC | gene rule | PMID
acetyl-CoA C-acyltransferase (butanoyl-CoA) (r) | Acetyl-CoA + Butanoyl-CoA ⇌ 3-Oxohexanoyl-CoA + CoA | cytosol | 2.3.1.16, 2.3.1.9 | 525367.9.peg.1263 or 525367.9.peg.1263 | -
acetyl-CoA C-acyltransferase (hexanoyl-CoA) (r) | Acetyl-CoA + Hexanoyl-CoA (n-C6:0CoA) ⇌ 3-Oxooctanoyl-CoA + CoA | cytosol | 2.3.1.9 | 525367.9.peg.1263 | -
acetyl-CoA C-acyltransferase (octanoyl-CoA) (r) | Acetyl-CoA + Octanoyl-CoA (n-C8:0CoA) ⇌ 3-Oxodecanoyl-CoA + CoA | cytosol | 2.3.1.16, 2.3.1.9 | 525367.9.peg.1263 | -
acetyl-CoA C-acyltransferase (decanoyl-CoA) (r) | Acetyl-CoA + Decanoyl-CoA (n-C10:0CoA) ⇌ 3-Oxododecanoyl-CoA + CoA | cytosol | 2.3.1.9 | 525367.9.peg.1263 | -
acetyl-CoA C-acyltransferase (dodecanoyl-CoA) (r) | Acetyl-CoA + Dodecanoyl-CoA (n-C12:0CoA) ⇌ 3-Oxotetradecanoyl-CoA + CoA | cytosol | 2.3.1.16, 2.3.1.9 | 525367.9.peg.1263 | -
acetyl-CoA C-acyltransferase (tetradecanoyl-CoA) (r) | Acetyl-CoA + Tetradecanoyl-CoA (n-C14:0CoA) ⇌ 3-oxopalmitoyl-CoA(4-) + CoA | cytosol | 2.3.1.155, 2.3.1.16, 2.3.1.9 | 525367.9.peg.1263 | -
Acetyl Coenzyme A Acp Transacylase | acyl carrier protein + Acetyl-CoA ⇌ Acetyl-ACP + CoA | cytosol | 2.3.1.-, 2.3.1.179, 2.3.1.180 | (525367.9.peg.1416 and 525367.9.peg.718) or (525367.9.peg.718 and 525367.9.peg.719) | -
Malonyl Coenzyme A-Acp Transacylase | acyl carrier protein + Malonyl-CoA ⇌ CoA + Malonyl-[acyl-carrier protein] | cytosol | 2.3.1.-, 2.3.1.0, 2.3.1.39 | 525367.9.peg.1095 | -

Genes: 525367.9.peg.1263, 525367.9.peg.1416, 525367.9.peg.718, 525367.9.peg.719, 525367.9.peg.1095